Lactobacillus_SEED_model (itsamit/BovineGut): Glycerolipid metabolism
Organism: an organism or community that the file does not name
3 reactions and 5 genes.
The model file names no subsystems; reactions are grouped by the subsystem or pathway that their identifiers have in BiGG, VMH, KEGG or MetaCyc, so a group may be only a fragment of its pathway.

1. glycerol NAD plus 2 oxidoreductase, EC 1.1.1.6
   NAD + Glycerol <-> NADH + H+ + Glycerone  (cytosol_0)
   Genes: fig|6666666.1104740.peg.526 or fig|6666666.1104740.peg.526

2. ATP:glycerone phosphotransferase, EC 2.7.1.29
   ATP + Glycerone <-> ADP + H+ + Glycerone-phosphate  (cytosol_0)
   Genes: fig|6666666.1104740.peg.1673

3. Glycerol:NAD+ oxidoreductase, EC 1.1.1.-, 1.1.1.1, 1.1.1.21
   NAD + Glycerol <-> NADH + H+ + D-Glyceraldehyde  (cytosol_0)
   Genes: fig|6666666.1104740.peg.1872 or fig|6666666.1104740.peg.721 or fig|6666666.1104740.peg.1532